One subsystem of Path2Models BMID000000141730, a genome-scale metabolic model of Glaciecola nitratireducens (strain JCM 12485 / KCTC 12276 / FR1064): 2 reactions and 4 genes.
The model assigns no subsystems; reactions are grouped by the KEGG pathway of their KEGG reaction, so a group may be only a fragment of its pathway. Arrows are two-way because the pipeline did not curate directions.

1. L-tyrosine:2-oxoglutarate aminotransferase, EC 2.6.1.1, 2.6.1.5, 2.6.1.57, 2.6.1.9
   2-oxoglutarate + L-tyrosine zwitterion <=> 3-(4-hydroxyphenyl)pyruvate + L-glutamate  (intracellular)
   Genes: GNIT_1173 or GNIT_1452 or MetaCyc_GJU2_1743_MONOMER
   KEGG R00734

2. Prephenate:NAD+ oxidoreductase(decarboxylating), EC 1.3.1.12, 1.3.1.43, 1.3.1.52
   prephenate + NAD(+) <=> NADH(2-) + CO(2) + 3-(4-hydroxyphenyl)pyruvate  (intracellular)
   Genes: GNIT_1224
   KEGG R01728

Genes: GNIT_1173, GNIT_1452, MetaCyc_GJU2_1743_MONOMER, GNIT_1224

Subsystem: Novobiocin biosynthesis